Cardiolipin Biosynthesis CL(14:0/i-15:0/i-18:0/21:0) (SMP0277905)

Organism: Mus musculus
Category: Metabolite Pathway / Metabolic

Summary
Cardiolipin (CL) is an important component of the inner mitochondrial membrane where it constitutes about 20% of the total lipid composition. It is essential for the optimal function of numerous enzymes that are involved in mitochondrial energy metabolism (Wikipedia). Cardiolipin biosynthesis occurs mainly in the mitochondria, but there also exists an alternative synthesis route for CDP-diacylglycerol that takes place in the endoplasmic reticulum. This second route may supplement this pathway. All membrane-localized enzymes are coloured dark green in the image. First, dihydroxyacetone phosphate (or glycerone phosphate) from glycolysis is used by the cytosolic enzyme glycerol-3-phosphate dehydrogenase [NAD(+)] to synthesize sn-glycerol 3-phosphate. Second, the mitochondrial outer membrane enzyme glycerol-3-phosphate acyltransferase esterifies an acyl-group to the sn-1 position of sn-glycerol 3-phosphate to form 1-acyl-sn-glycerol 3-phosphate (lysophosphatidic acid or LPA). Third, the enzyme 1-acyl-sn-glycerol-3-phosphate acyltransferase converts LPA into phosphatidic acid (PA or 1,2-diacyl-sn-glycerol 3-phosphate) by esterifying an acyl-group to the sn-2 position of the glycerol backbone. PA is then transferred to the inner mitochondrial membrane to continue cardiolipin synthesis. Fourth, magnesium-dependent phosphatidate cytidylyltransferase catalyzes the conversion of PA into CDP-diacylglycerol. Fifth, CDP-diacylglycerol--glycerol-3-phosphate 3-phosphatidyltransferase synthesizes phosphatidylglycerophosphate (PGP). Sixth, phosphatidylglycerophosphatase and protein-tyrosine phosphatase dephosphorylates PGP to form phosphatidylglycerol (PG). Last, cardiolipin synthase catalyzes the synthesis of cardiolipin by transferring a phosphatidyl group from a second CDP-diacylglycerol to PG. It requires a divalent metal cation cofactor.

Reactions among these elements
1. Dihydroxyacetone phosphate + NADH => Glycerol 3-phosphate + NAD; enzyme: Glycerol-3-phosphate dehydrogenase [NAD(+)], cytoplasmic (Gpd1)
2. Tetradecanoyl-CoA  + Glycerol 3-phosphate => Coenzyme A + LysoPA(14:0/0:0); enzyme: Glycerol-3-phosphate acyltransferase (Gpam), glycerol-3-phosphate acyltransferase

Proteins
Glycerol-3-phosphate dehydrogenase [NAD(+)], cytoplasmic (Gpd1, P13707); Glycerol-3-phosphate dehydrogenase [NAD(+)], cytoplasmic (Gpd1, Q5DTS5); 1-Acyl-sn-glycerol-3-phosphate acyltransferase epsilon (Agpat5, Q9D1E8); 1-acyl-sn-glycerol-3-phosphate acyltransferase epsilon (Agpat5, Q8CGN6); Phosphatidate cytidylyltransferase 2 (Cds2, Q99L43); Phosphatidate cytidylyltransferase 2 (Cds2, Q6NSU1); CDP-diacylglycerol--glycerol-3-phosphate 3-phosphatidyltransferase, mitochondrial (Pgs1, Q8BHF7); CDP-diacylglycerol--glycerol-3-phosphate 3-phosphatidyltransferase, mitochondrial (Pgs1, Q8R4R7); Phosphatidylglycerophosphatase and protein-tyrosine phosphatase 1 (Ptpmt1, Q66GT5); Phosphatidylglycerophosphatase and protein-tyrosine phosphatase 1 (Ptpmt1, Q9D622); Glycerol-3-phosphate acyltransferase

Genes in the diagram
Gpam

Metabolites
Coenzyme A; Cytidine monophosphate; Cytidine triphosphate; Dihydroxyacetone phosphate; Glycerol 3-phosphate; Hydrogen Ion; Isopentadecanoyl-CoA; LysoPA(14:0/0:0); NAD; NADH; PA(14:0/i-15:0); PG(16:0/16:0); Phosphate; Pyrophosphate; Tetradecanoyl-CoA ; Water

References
PMID 3027100, PMID 3755721, PMID 3015943, PMID 1721057, PMID 16682971, PMID 16141072